Lactobacillus plantarum 4_3 (Tjmoutinho/Lactobacillus): Butanoate metabolism
Organism: Lactiplantibacillus plantarum 4_3
3 reactions and 3 genes.
The model file names no subsystems; reactions are grouped by the subsystem or pathway that their identifiers have in BiGG, VMH, KEGG or MetaCyc, so a group may be only a fragment of its pathway.

- NAD + BDOH ⇌ NADH + H+ + ACTN in the cytosol. (R,R)-Butane-2,3-diol:NAD+ oxidoreductase (EC 1.1.1.4), encoded by 1382366_._3_._peg_._894.
- ACTN ⇌ (S)-Acetoin in the cytosol. (R)-Acetoin racemase (EC 5.1.2.4), encoded by 1382366_._3_._peg_._2360 or 1382366_._3_._peg_._43.
- NAD + ACTN ⇌ NADH + H+ + DTYL in the cytosol. Acetoin:NAD+ oxidoreductase (EC 1.1.1.-, 1.1.1.304, 1.1.1.5), encoded by 1382366_._3_._peg_._894.